Transport, Inner Membrane in an organism or community that the file does not name (part 2 of 2)
Subsystem of SRR9220398.asm1 (Gibbons-Lab/2021_microbiome_course_data), a genome-scale metabolic model of an organism or community that the file does not name. It holds 207 reactions and 141 genes.
The model file names no subsystems; reactions are grouped by the subsystem or pathway that their identifiers have in BiGG, VMH, KEGG or MetaCyc, so a group may be only a fragment of its pathway.

- 2 H+ [periplasm] + L-Malate [periplasm] => 2 H+ [cytosol] + L-Malate [cytosol]. Malate transport via proton symport (2 H) (periplasm), encoded by k141_680_35.
- 2(alpha-D-Mannosyl)-D-glycerate [periplasm] + Phosphoenolpyruvate [cytosol] => 2(alpha-D-Mannosyl-6-phosphate)-D-glycerate [cytosol] + Pyruvate [cytosol]. 2-O-alpha-mannosyl-D-glycerate transport via PEP:Pyr PTS (periplasm), encoded by k141_432_16 and k141_616_54 and k141_616_55.
- D-Mannose [periplasm] + Phosphoenolpyruvate [cytosol] => D-Mannose 6-phosphate [cytosol] + Pyruvate [cytosol]. D-mannose transport via PEP:Pyr PTS (periplasm), encoded by (k141_533_26 and k141_582_10 and k141_582_9 and k141_616_55) or (k141_533_26 and k141_582_10 and k141_582_9 and k141_616_54 and k141_616_55).
- ATP [cytosol] + H2O [cytosol] + Nitrate [periplasm] => ADP [cytosol] + H+ [cytosol] + Nitrate [cytosol] + Phosphate [cytosol]. Nitrate transport via ABC system (periplasm) (EC 3.6.3.26), encoded by k141_494_13 or (k141_239_23 and k141_494_13).
- ATP [cytosol] + H2O [cytosol] + 1,2-didodecanoyl-sn-glycerol 3-phosphate [cytosol] => ADP [cytosol] + H+ [cytosol] + 1,2-didodecanoyl-sn-glycerol 3-phosphate [periplasm] + Phosphate [cytosol]. Phosphatidate transport via ABC system (n-C12:0, periplasm), encoded by k141_1197_5 or k141_1392_3 or k141_205_13.
- ATP [cytosol] + H2O [cytosol] + 1,2-ditetradecanoyl-sn-glycerol 3-phosphate [cytosol] => ADP [cytosol] + H+ [cytosol] + 1,2-ditetradecanoyl-sn-glycerol 3-phosphate [periplasm] + Phosphate [cytosol]. Phosphatidate transport via ABC system (n-C14:0, periplasm), encoded by k141_1392_3 or k141_205_13.
- ATP [cytosol] + H2O [cytosol] + 1,2-ditetradec-7-enoyl-sn-glycerol 3-phosphate [cytosol] => ADP [cytosol] + H+ [cytosol] + 1,2-ditetradec-7-enoyl-sn-glycerol 3-phosphate [periplasm] + Phosphate [cytosol]. Phosphatidate transport via ABC system (n-C14:1, periplasm), encoded by k141_1392_3 or k141_205_13.
- ATP [cytosol] + H2O [cytosol] + 1,2-dihexadecanoyl-sn-glycerol 3-phosphate [cytosol] => ADP [cytosol] + H+ [cytosol] + 1,2-dihexadecanoyl-sn-glycerol 3-phosphate [periplasm] + Phosphate [cytosol]. Phosphatidate transport via ABC system (n-C16:0, periplasm), encoded by k141_1197_5 or k141_1392_3 or k141_205_13.
- ATP [cytosol] + H2O [cytosol] + 1,2-dihexadec-9-enoyl-sn-glycerol 3-phosphate [cytosol] => ADP [cytosol] + H+ [cytosol] + 1,2-dihexadec-9-enoyl-sn-glycerol 3-phosphate [periplasm] + Phosphate [cytosol]. Phosphatidate transport via ABC system (n-C16:1, periplasm), encoded by k141_1197_5 or k141_1392_3 or k141_205_13.
- ATP [cytosol] + H2O [cytosol] + 1,2-dioctadecanoyl-sn-glycerol 3-phosphate [cytosol] => ADP [cytosol] + H+ [cytosol] + 1,2-dioctadecanoyl-sn-glycerol 3-phosphate [periplasm] + Phosphate [cytosol]. Phosphatidate transport via ABC system (n-C18:0, periplasm), encoded by k141_1197_5 or k141_1392_3 or k141_205_13.
- ATP [cytosol] + H2O [cytosol] + 1,2-dioctadec-11-enoyl-sn-glycerol 3-phosphate [cytosol] => ADP [cytosol] + H+ [cytosol] + 1,2-dioctadec-11-enoyl-sn-glycerol 3-phosphate [periplasm] + Phosphate [cytosol]. Phosphatidate transport via ABC system (n-C18:1, periplasm), encoded by k141_1197_5 or k141_1392_3 or k141_205_13.
- ATP [cytosol] + H2O [cytosol] + Phosphatidylethanolamine (didodecanoyl, n-C12:0) [cytosol] => ADP [cytosol] + H+ [cytosol] + Phosphatidylethanolamine (didodecanoyl, n-C12:0) [periplasm] + Phosphate [cytosol]. Phosphatidylethanolamine transport via ABC system (n-C12:0, periplasm), encoded by k141_1197_5 or k141_1392_3 or k141_205_13.
- ATP [cytosol] + H2O [cytosol] + Phosphatidylethanolamine (ditetradec-7-enoyl, n-C14:1) [cytosol] => ADP [cytosol] + H+ [cytosol] + Phosphatidylethanolamine (ditetradec-7-enoyl, n-C14:1) [periplasm] + Phosphate [cytosol]. Phosphatidylethanolamine transport via ABC system (n-C14:1, periplasm), encoded by k141_1197_5 or k141_1392_3 or k141_205_13.
- ATP [cytosol] + H2O [cytosol] + Phosphatidylethanolamine (dihexadec-9enoyl, n-C16:1) [cytosol] => ADP [cytosol] + H+ [cytosol] + Phosphatidylethanolamine (dihexadec-9enoyl, n-C16:1) [periplasm] + Phosphate [cytosol]. Phosphatidylethanolamine transport via ABC system (n-C16:1, periplasm), encoded by k141_1197_5 or k141_1392_3 or k141_205_13.
- ATP [cytosol] + H2O [cytosol] + Phosphatidylglycerol (didodecanoyl, n-C12:0) [cytosol] => ADP [cytosol] + H+ [cytosol] + Phosphatidylglycerol (didodecanoyl, n-C12:0) [periplasm] + Phosphate [cytosol]. Phosphatidylglycerol transport via ABC system (n-C12:0, periplasm), encoded by k141_1197_5 or k141_1392_3 or k141_205_13.
- ATP [cytosol] + H2O [cytosol] + Phosphatidylglycerol (ditetradecanoyl, n-C14:0) [cytosol] => ADP [cytosol] + H+ [cytosol] + Phosphatidylglycerol (ditetradecanoyl, n-C14:0) [periplasm] + Phosphate [cytosol]. Phosphatidylglycerol transport via ABC system (n-C14:0, periplasm), encoded by k141_1197_5 or k141_1392_3 or k141_205_13.
- ATP [cytosol] + H2O [cytosol] + Phosphatidylglycerol (ditetradec-7-enoyl, n-C14:1) [cytosol] => ADP [cytosol] + H+ [cytosol] + Phosphatidylglycerol (ditetradec-7-enoyl, n-C14:1) [periplasm] + Phosphate [cytosol]. Phosphatidylglycerol transport via ABC system (n-C14:1, periplasm), encoded by k141_1197_5 or k141_1392_3 or k141_205_13.
- ATP [cytosol] + H2O [cytosol] + Phosphatidylglycerol (dihexadecanoyl, n-C16:0) [cytosol] => ADP [cytosol] + H+ [cytosol] + Phosphatidylglycerol (dihexadecanoyl, n-C16:0) [periplasm] + Phosphate [cytosol]. Phosphatidylglycerol transport via ABC system (n-C16:0, periplasm), encoded by k141_1197_5 or k141_1392_3 or k141_205_13.
- ATP [cytosol] + H2O [cytosol] + Phosphatidylglycerol (dihexadec-9-enoyl, n-C16:1) [cytosol] => ADP [cytosol] + H+ [cytosol] + Phosphatidylglycerol (dihexadec-9-enoyl, n-C16:1) [periplasm] + Phosphate [cytosol]. Phosphatidylglycerol transport via ABC system (n-C16:1, periplasm), encoded by k141_1197_5 or k141_1392_3 or k141_205_13.
- ATP [cytosol] + H2O [cytosol] + Phosphatidylglycerol (dioctadecanoyl, n-C18:0) [cytosol] => ADP [cytosol] + H+ [cytosol] + Phosphatidylglycerol (dioctadecanoyl, n-C18:0) [periplasm] + Phosphate [cytosol]. Phosphatidylglycerol transport via ABC system (n-C18:0, periplasm), encoded by k141_1197_5 or k141_1392_3 or k141_205_13.
- ATP [cytosol] + H2O [cytosol] + Phosphatidylglycerol (dioctadec-11-enoyl, n-C18:1) [cytosol] => ADP [cytosol] + H+ [cytosol] + Phosphatidylglycerol (dioctadec-11-enoyl, n-C18:1) [periplasm] + Phosphate [cytosol]. Phosphatidylglycerol transport via ABC system (n-C18:1, periplasm), encoded by k141_1197_5 or k141_1392_3 or k141_205_13.
- ATP [cytosol] + H2O [cytosol] + Phosphatidylglycerophosphate (didodecanoyl, n-C12:0) [cytosol] => ADP [cytosol] + H+ [cytosol] + Phosphatidylglycerophosphate (didodecanoyl, n-C12:0) [periplasm] + Phosphate [cytosol]. Phosphatidylglycerophosphate transport via ABC system (n-C12:0, periplasm), encoded by k141_1197_5 or k141_1392_3 or k141_205_13.
- ATP [cytosol] + H2O [cytosol] + Phosphatidylglycerophosphate (ditetradecanoyl, n-C14:0) [cytosol] => ADP [cytosol] + H+ [cytosol] + Phosphatidylglycerophosphate (ditetradecanoyl, n-C14:0) [periplasm] + Phosphate [cytosol]. Phosphatidylglycerophosphate transport via ABC system (n-C14:0, periplasm), encoded by k141_1197_5 or k141_1392_3 or k141_205_13.
- ATP [cytosol] + H2O [cytosol] + Phosphatidylglycerophosphate (ditetradec-7-enoyl, n-C14:1) [cytosol] => ADP [cytosol] + H+ [cytosol] + Phosphatidylglycerophosphate (ditetradec-7-enoyl, n-C14:1) [periplasm] + Phosphate [cytosol]. Phosphatidylglycerophosphate transport via ABC system (n-C14:1, periplasm), encoded by k141_1197_5 or k141_1392_3 or k141_205_13.
- ATP [cytosol] + H2O [cytosol] + Phosphatidylglycerophosphate (dihexadecanoyl, n-C16:0) [cytosol] => ADP [cytosol] + H+ [cytosol] + Phosphatidylglycerophosphate (dihexadecanoyl, n-C16:0) [periplasm] + Phosphate [cytosol]. Phosphatidylglycerophosphate transport via ABC system (n-C16:0, periplasm), encoded by k141_1197_5 or k141_1392_3 or k141_205_13.
- ATP [cytosol] + H2O [cytosol] + Phosphatidylglycerophosphate (dihexadec-9-enoyl, n-C16:1) [cytosol] => ADP [cytosol] + H+ [cytosol] + Phosphatidylglycerophosphate (dihexadec-9-enoyl, n-C16:1) [periplasm] + Phosphate [cytosol]. Phosphatidylglycerophosphate transport via ABC system (n-C16:1, periplasm), encoded by k141_1197_5 or k141_1392_3 or k141_205_13.
- ATP [cytosol] + H2O [cytosol] + Phosphatidylglycerophosphate (dioctadecanoyl, n-C18:0) [cytosol] => ADP [cytosol] + H+ [cytosol] + Phosphatidylglycerophosphate (dioctadecanoyl, n-C18:0) [periplasm] + Phosphate [cytosol]. Phosphatidylglycerophosphate transport via ABC system (n-C18:0, periplasm), encoded by k141_1197_5 or k141_1392_3 or k141_205_13.
- ATP [cytosol] + H2O [cytosol] + Phosphatidylglycerophosphate (dioctadec-11-enoyl, n-C18:1) [cytosol] => ADP [cytosol] + H+ [cytosol] + Phosphatidylglycerophosphate (dioctadec-11-enoyl, n-C18:1) [periplasm] + Phosphate [cytosol]. Phosphatidylglycerophosphate transport via ABC system (n-C18:1, periplasm), encoded by k141_1197_5 or k141_1392_3 or k141_205_13.
- ATP [cytosol] + H2O [cytosol] + Protoheme [cytosol] => ADP [cytosol] + H+ [cytosol] + Protoheme [periplasm] + Phosphate [cytosol]. Protoheme transport via ABC system (periplasm) (EC 3.6.3.41), encoded by k141_866_1.
- H+ [periplasm] + L-Phenylalanine [periplasm] => H+ [cytosol] + L-Phenylalanine [cytosol]. L-phenylalanine reversible transport via proton symport (periplasm), encoded by k141_1117_16 or k141_489_48 or k141_558_3.
- ATP [cytosol] + H2O [cytosol] + L-Proline [periplasm] => ADP [cytosol] + H+ [cytosol] + Phosphate [cytosol] + L-Proline [cytosol]. L-proline transport via ABC system (periplasm), encoded by k141_449_13 or (k141_431_21 and k141_431_22) or (k141_449_12 and k141_449_13) or (k141_282_2 and k141_415_16 and k141_616_36) or (k141_680_4 and k141_680_5 and k141_680_6 and k141_680_7).
- H+ [periplasm] + L-Proline [periplasm] => H+ [cytosol] + L-Proline [cytosol]. L-proline reversible transport via proton symport (periplasm), encoded by k141_1117_16 or k141_261_8 or k141_489_48.
- ATP [cytosol] + H2O [cytosol] + Putrescine [periplasm] => ADP [cytosol] + H+ [cytosol] + Phosphate [cytosol] + Putrescine [cytosol]. Putrescine transport via ABC system (periplasm) (EC 3.6.3.31), encoded by k141_1197_2 or k141_731_26 or k141_731_29 or (k141_1437_31 and k141_731_29) or (k141_731_26 and k141_731_29) or (k141_731_29 and k141_936_1) or (k141_731_26 and k141_731_28 and k141_731_29).
- H+ [periplasm] + Putrescine [periplasm] => H+ [cytosol] + Putrescine [cytosol]. Putrescine transport in via proton symport, encoded by k141_1405_7.
- ATP [cytosol] + H2O [cytosol] + D-Ribose [periplasm] => ADP [cytosol] + H+ [cytosol] + Phosphate [cytosol] + D-Ribose [cytosol]. D-ribose transport via ABC system (periplasm) (EC 3.6.3.17), encoded by k141_1263_3 or k141_71_19 or (k141_205_18 and k141_71_19) or (k141_1046_6 and k141_205_18 and k141_71_19) or (k141_205_18 and k141_680_5 and k141_71_19 and k141_731_3).
- ATP [cytosol] + H2O [cytosol] + Salmochelin-S4 [cytosol] => ADP [cytosol] + H+ [cytosol] + Phosphate [cytosol] + Salmochelin-S4 [periplasm]. Salmochelin S4 transport via ABC system periplasm, encoded by k141_365_48.
- Sodium [periplasm] + L-Serine [periplasm] => Sodium [cytosol] + L-Serine [cytosol]. L-serine via sodium symport (periplasm), encoded by k141_1035_11.
- ATP [cytosol] + H2O [cytosol] + Sulfite [periplasm] => ADP [cytosol] + H+ [cytosol] + Phosphate [cytosol] + Sulfite [cytosol]. Sulfite transport via ABC system (periplasm), encoded by k141_138_55 or k141_533_3.
- ATP [cytosol] + H2O [cytosol] + Spermidine [periplasm] => ADP [cytosol] + H+ [cytosol] + Phosphate [cytosol] + Spermidine [cytosol]. Spermidine transport via ABC system (periplasm) (EC 3.6.3.31), encoded by k141_1197_2 or k141_731_26 or k141_731_29 or (k141_731_26 and k141_731_29) or (k141_731_26 and k141_731_28 and k141_731_29).
- Succinate [periplasm] <=> Succinate [cytosol]. Succinate transport via diffusion in (periplasm), encoded by k141_533_18.
- 2 H+ [periplasm] + Succinate [periplasm] => 2 H+ [cytosol] + Succinate [cytosol]. Succinate transport via proton symport (2 H) (periplasm), encoded by k141_680_35.
- Phosphoenolpyruvate [cytosol] + Sucrose [periplasm] => Pyruvate [cytosol] + Sucrose 6-phosphate [cytosol]. Sucrose transport via PEP:Pyr  (periplasm), encoded by k141_489_58 or (k141_616_54 and k141_616_55) or (k141_616_54 and k141_616_55 and k141_752_8) or (k141_365_55 and k141_616_54 and k141_616_55 and k141_752_8).
- H+ [periplasm] + Thymidine [periplasm] => H+ [cytosol] + Thymidine [cytosol]. Thymidine transport in via proton symport (periplasm), encoded by k141_96_33.
- ATP [cytosol] + H2O [cytosol] + L-Threonine [periplasm] => ADP [cytosol] + H+ [cytosol] + Phosphate [cytosol] + L-Threonine [cytosol]. L-threonine transport via ABC system (periplasm), encoded by k141_680_4 and k141_680_5 and k141_680_6 and k141_680_7.
- Sodium [periplasm] + L-Threonine [periplasm] => Sodium [cytosol] + L-Threonine [cytosol]. L-threonine  via sodium symport (periplasm), encoded by k141_1035_11.
- 2 4 6 Trinitrotoluene [periplasm] => 2 4 6 Trinitrotoluene [cytosol]. Trinitrotoluene transport via diffusion  periplasm to cytosol  irreversible, no gene assigned.
- Phosphoenolpyruvate [cytosol] + Trehalose [periplasm] => Pyruvate [cytosol] + Alpha,alpha'-Trehalose 6-phosphate [cytosol]. Trehalose transport via PEP:Pyr PTS (periplasm) (EC 2.7.1.69), encoded by (k141_616_54 and k141_616_55) or (k141_365_55 and k141_489_58 and k141_616_55) or (k141_489_58 and k141_616_54 and k141_616_55) or (k141_365_55 and k141_489_58 and k141_616_54 and k141_616_55).
- H+ [periplasm] + L-Tryptophan [periplasm] => H+ [cytosol] + L-Tryptophan [cytosol]. L-tryptophan reversible transport via proton symport (periplasm), encoded by k141_1117_16 or k141_489_48.
- H+ [periplasm] + Tetracycline [periplasm] => H+ [cytosol] + Tetracycline [cytosol]. Tetracycline transport, no gene assigned.
- H+ [periplasm] + L-Tyrosine [periplasm] => H+ [cytosol] + L-Tyrosine [cytosol]. L-tyrosine reversible transport via proton symport (periplasm), encoded by k141_1117_16 or k141_489_48 or k141_558_3.
- 4-Hydroxybenzoate [periplasm] + H+ [periplasm] => 4-Hydroxybenzoate [cytosol] + H+ [cytosol]. UHBZ1t LPAREN pp RPAREN, encoded by k141_277_5.
- H+ [periplasm] + Urate [periplasm] => H+ [cytosol] + Urate [cytosol]. Uric acid transporter, encoded by k141_620_75.
- H+ [periplasm] + Uracil [periplasm] => H+ [cytosol] + Uracil [cytosol]. Uracil transport in via proton symport (periplasm), encoded by k141_304_12 or k141_620_75.
- Urea [periplasm] <=> Urea [cytosol]. Urea transport via facilitate diffusion (periplasm), encoded by k141_52_4.
- H+ [periplasm] + Uridine [periplasm] => H+ [cytosol] + Uridine [cytosol]. Uridine transport in via proton symport (periplasm), encoded by k141_96_33.
- H+ [periplasm] + Xanthine [periplasm] => H+ [cytosol] + Xanthine [cytosol]. Xanthine transport in via proton symport (periplasm), encoded by k141_304_12 or k141_620_75.
- Xanthine [periplasm] <=> Xanthine [cytosol]. Xanthine reversible transport (periplasm), no gene assigned.
- ATP [cytosol] + H2O [cytosol] + D-Xylose [periplasm] => ADP [cytosol] + H+ [cytosol] + Phosphate [cytosol] + D-Xylose [cytosol]. D-xylose transport via ABC system (periplasm), encoded by k141_71_19.
- ATP [cytosol] + H2O [cytosol] + (2R,4S)-2-methyl-2,3,3,4-tetrahydroxytetrahydrofuran [periplasm] => ADP [cytosol] + H+ [cytosol] + (2R,4S)-2-methyl-2,3,3,4-tetrahydroxytetrahydrofuran [cytosol] + Phosphate [cytosol]. Autoinducer-2 ABC transporter, encoded by k141_848_1.
- (2R,4S)-2-methyl-2,3,3,4-tetrahydroxytetrahydrofuran [cytosol] => (2R,4S)-2-methyl-2,3,3,4-tetrahydroxytetrahydrofuran [periplasm]. Quorum signal AI-2 exporter, no gene assigned.
- L-Arabinose [periplasm] + ATP [cytosol] + H2O [cytosol] => ADP [cytosol] + L-Arabinose [cytosol] + H+ [cytosol] + Phosphate [cytosol]. L-arabinose transport via ABC system (periplasm) (EC 3.6.3.17), encoded by k141_71_19.
- L-Arabinose [cytosol] + H+ [periplasm] => L-Arabinose [periplasm] + H+ [cytosol]. L-arabinose transport via proton antiport (periplasm), encoded by k141_1117_7 or k141_261_9.
- ATP [cytosol] + Choline [periplasm] + H2O [cytosol] => ADP [cytosol] + Choline [cytosol] + H+ [cytosol] + Phosphate [cytosol]. Choline transport via ABC system (periplasm), encoded by (k141_431_21 and k141_431_22) or (k141_431_21 and k141_494_18) or (k141_449_12 and k141_449_13) or (k141_431_21 and k141_431_22 and k141_494_18).
- Choline [cytosol] + H+ [periplasm] => Choline [periplasm] + H+ [cytosol]. Choline transport via proton antiport (periplasm), encoded by k141_752_11.
- ATP [cytosol] + D-Carnitine [periplasm] + H2O [cytosol] => ADP [cytosol] + D-Carnitine [cytosol] + H+ [cytosol] + Phosphate [cytosol]. D-carnitine transport via ABC system (periplasm), encoded by k141_449_12 and k141_449_13.
- D-Carnitine [cytosol] + L-Carnitine [periplasm] => D-Carnitine [periplasm] + L-Carnitine [cytosol]. L-carnitine/D-carnitine antiporter (periplasm), no gene assigned.
- D-Carnitine [periplasm] + H+ [periplasm] => D-Carnitine [cytosol] + H+ [cytosol]. D-carnitine outward transport (H+ antiport), encoded by k141_261_8.
- ATP [cytosol] + Chromate [periplasm] + H2O [cytosol] => ADP [cytosol] + Chromate [cytosol] + H+ [cytosol] + Phosphate [cytosol]. Chromate transport via ABC system (periplasm), encoded by k141_138_55 or k141_533_3.
- Chromate [cytosol] + H+ [periplasm] => Chromate [periplasm] + H+ [cytosol]. Chromate transport out via proton antiport (cytoplasm to periplasm), no gene assigned.
- ATP [cytosol] + L-Cysteine [cytosol] + H2O [cytosol] => ADP [cytosol] + L-Cysteine [periplasm] + H+ [cytosol] + Phosphate [cytosol]. L-cysteine export via ABC system (cytoplasm to periplasm) (EC 3.6.3.21), encoded by k141_680_15 or (k141_1229_1 and k141_425_9) or (k141_1392_3 and k141_425_9) or (k141_425_9 and k141_674_7) or (k141_425_9 and k141_680_13) or (k141_680_13 and k141_680_15).
- ATP [cytosol] + L-Cysteine [periplasm] + H2O [cytosol] => ADP [cytosol] + L-Cysteine [cytosol] + H+ [cytosol] + Phosphate [cytosol]. L-cysteine uptake via ABC system (periplasm) (EC 3.6.3.21), encoded by (k141_1158_14 and k141_1158_15 and k141_2_26) or (k141_1158_14 and k141_2_26 and k141_423_3).
- D Arabinose [periplasm] + H+ [periplasm] => D Arabinose [cytosol] + H+ [cytosol]. D-arabinose transport via proton symport (periplasm), no gene assigned.
- D Arabinose [cytosol] + H+ [periplasm] => D Arabinose [periplasm] + H+ [cytosol]. D-arabinose transport via proton antiport (periplasm), encoded by k141_261_9.
- ATP [cytosol] + Glycine betaine [periplasm] + H2O [cytosol] => ADP [cytosol] + Glycine betaine [cytosol] + H+ [cytosol] + Phosphate [cytosol]. Glycine betaine transport via ABC system (periplasm), encoded by (k141_431_21 and k141_431_22) or (k141_431_21 and k141_494_18) or (k141_449_12 and k141_449_13) or (k141_431_21 and k141_431_22 and k141_494_18).
- Glycine betaine [cytosol] + H+ [periplasm] => Glycine betaine [periplasm] + H+ [cytosol]. Glycine betaine transport via proton antiport (periplasm), encoded by k141_752_11.
- Glycine betaine [periplasm] + H+ [periplasm] => Glycine betaine [cytosol] + H+ [cytosol]. Glycine betaine transport via proton symport (periplasm), encoded by k141_261_8.
- Glycine [periplasm] + H+ [periplasm] => Glycine [cytosol] + H+ [cytosol]. Glycine transport in via proton symport (periplasm), encoded by k141_1117_16 or k141_489_48.
- Glycine [cytosol] <=> Glycine [periplasm]. Glycine transport via facillitated diffusion, encoded by k141_52_4.
- Guanosine [periplasm] + H+ [periplasm] => Guanosine [cytosol] + H+ [cytosol]. Guanosine transport in via proton symport (periplasm), no gene assigned.
- Guanosine [cytosol] + H+ [periplasm] => Guanosine [periplasm] + H+ [cytosol]. Guanosine transport out via proton antiport (periplasm), encoded by k141_1429_3.
- ATP [cytosol] + Reduced glutathione [cytosol] + H2O [cytosol] => ADP [cytosol] + Reduced glutathione [periplasm] + H+ [cytosol] + Phosphate [cytosol]. Glutathione export via ABC system (cytoplasm to periplasm), encoded by k141_365_49 or k141_680_15 or (k141_1229_1 and k141_425_9) or (k141_1392_3 and k141_425_9) or (k141_425_9 and k141_674_7) or (k141_425_9 and k141_680_13) or (k141_680_13 and k141_680_15).
- ATP [cytosol] + Reduced glutathione [periplasm] + H2O [cytosol] => ADP [cytosol] + Reduced glutathione [cytosol] + H+ [cytosol] + Phosphate [cytosol]. Reduced glutathione via ABC system (periplasm), encoded by (k141_299_2 and k141_2_34 and k141_2_36) or (k141_1437_43 and k141_1437_44 and k141_299_2 and k141_2_32) or (k141_1437_43 and k141_299_2 and k141_2_32 and k141_2_34) or (k141_1437_44 and k141_299_2 and k141_2_32 and k141_2_36).
- ATP [cytosol] + H2O [cytosol] + L-Isoleucine [periplasm] => ADP [cytosol] + H+ [cytosol] + L-Isoleucine [cytosol] + Phosphate [cytosol]. L-isoleucine transport via ABC system (periplasm), encoded by (k141_282_2 and k141_415_16 and k141_616_36) or (k141_680_5 and k141_680_6 and k141_680_7) or (k141_680_3 and k141_680_4 and k141_680_6 and k141_680_7) or (k141_680_4 and k141_680_5 and k141_680_6 and k141_680_7).
- H+ [periplasm] + L-Isoleucine [cytosol] => H+ [cytosol] + L-Isoleucine [periplasm]. L-isoleucine transport out via proton antiport (periplasm), encoded by k141_2_47.
- H+ [periplasm] + L-Isoleucine [periplasm] => H+ [cytosol] + L-Isoleucine [cytosol]. L-isoleucine reversible transport via proton symport (periplasm), encoded by k141_489_50.
- H+ [periplasm] + Inosine [periplasm] => H+ [cytosol] + Inosine [cytosol]. Inosine transport in via proton symport (periplasm), encoded by k141_96_33.
- H+ [periplasm] + Inosine [cytosol] => H+ [cytosol] + Inosine [periplasm]. Inosine transport out via proton antiport (perisplasm), encoded by k141_1429_3.
- ATP [cytosol] + H2O [cytosol] + L-Leucine [periplasm] => ADP [cytosol] + H+ [cytosol] + L-Leucine [cytosol] + Phosphate [cytosol]. L-leucine transport via ABC system (periplasm), encoded by (k141_282_2 and k141_415_16 and k141_616_36) or (k141_680_5 and k141_680_6 and k141_680_7) or (k141_680_3 and k141_680_4 and k141_680_6 and k141_680_7) or (k141_680_4 and k141_680_5 and k141_680_6 and k141_680_7) or (k141_680_3 and k141_680_4 and k141_680_5 and k141_680_6 and k141_680_7).
- H+ [periplasm] + L-Leucine [cytosol] => H+ [cytosol] + L-Leucine [periplasm]. L-leucine transport out via proton antiport (periplasm), encoded by k141_2_47.
- H+ [periplasm] + L-Leucine [periplasm] => H+ [cytosol] + L-Leucine [cytosol]. L-leucine reversible transport via proton symport (periplasm), encoded by k141_489_50.
- H+ [periplasm] + Melibiose [periplasm] => H+ [cytosol] + Melibiose [cytosol]. Melibiose transport in via symport (periplasm), encoded by k141_449_66 or k141_449_70.
- H+ [periplasm] + Melibiose [cytosol] => H+ [cytosol] + Melibiose [periplasm]. Melibiose transport in via antiport (periplasm), encoded by k141_1117_7 or k141_261_9.
- ATP [cytosol] + H2O [cytosol] + L-Methionine [periplasm] => ADP [cytosol] + H+ [cytosol] + L-Methionine [cytosol] + Phosphate [cytosol]. L-methionine transport via ABC system (periplasm), encoded by (k141_261_41 and k141_261_42) or (k141_205_59 and k141_205_60 and k141_205_61) or (k141_205_59 and k141_261_42 and k141_261_43) or (k141_205_60 and k141_205_61 and k141_261_41) or (k141_261_41 and k141_261_42 and k141_261_43) or (k141_282_2 and k141_415_16 and k141_616_36).
- H+ [periplasm] + L-Methionine [cytosol] => H+ [cytosol] + L-Methionine [periplasm]. L-methionine tranport out via proton antiport (periplasm), encoded by k141_2_47.
- Manganese [cytosol] => Manganese [periplasm]. Manganese transport in via permease (no H+), encoded by k141_1182_3.
- H+ [periplasm] + Manganese [periplasm] => H+ [cytosol] + Manganese [cytosol]. Manganese (Mn+2) transport in via proton symport (periplasm), encoded by k141_365_46 or k141_908_5 or (k141_1117_13 and k141_908_3 and k141_908_4).
- ATP [cytosol] + H2O [cytosol] + L-Valine [periplasm] => ADP [cytosol] + H+ [cytosol] + Phosphate [cytosol] + L-Valine [cytosol]. L-valine transport via ABC system (periplasm), encoded by (k141_282_2 and k141_415_16 and k141_616_36) or (k141_680_5 and k141_680_6 and k141_680_7) or (k141_680_3 and k141_680_4 and k141_680_6 and k141_680_7) or (k141_680_4 and k141_680_5 and k141_680_6 and k141_680_7).
- H+ [periplasm] + L-Valine [cytosol] => H+ [cytosol] + L-Valine [periplasm]. L-valine transport out via proton antiport (periplasm), encoded by k141_2_47.
- H+ [periplasm] + L-Valine [periplasm] => H+ [cytosol] + L-Valine [cytosol]. L-valine reversible transport via proton symport (periplasm), encoded by k141_489_50.